# Biosynthesis of secondary metabolites - Pseudoprevotella muciniphila (part 1 of 2)
KEGG pathway alq01110
Organism: Pseudoprevotella muciniphila (Prokaryotes > Bacteria > Bacteroidota > Pseudoprevotella)
The steps and any description are KEGG's general ones. This genome's genes are matched to them by orthology.
Class: Pathway map

## Valine/isoleucine biosynthesis, pyruvate => valine / 2-oxobutanoate => isoleucine (module M00019, complete in this genome)
1) Pyruvate <=> (S)-2-Acetolactate. (S)-2-Acetolactate + CO2 <=> 2 Pyruvate (R00226, EC 2.2.1.6). Catalysed by acetolactate synthase I/II/III large subunit: ilvB (C7Y71_010905); acetolactate synthase I/III small subunit: ilvN (C7Y71_010910).
2) (S)-2-Acetolactate <=> 3-Hydroxy-3-methyl-2-oxobutanoic acid (R05071, EC 1.1.1.86). Catalysed by ketol-acid reductoisomerase: ilvC (C7Y71_010915).
3) 3-Hydroxy-3-methyl-2-oxobutanoic acid <=> (R)-2,3-Dihydroxy-3-methylbutanoate. (R)-2,3-Dihydroxy-3-methylbutanoate + NADP+ <=> 3-Hydroxy-3-methyl-2-oxobutanoic acid + NADPH + H+ (R04440, EC 1.1.1.86). Catalysed by ketol-acid reductoisomerase: ilvC.
* Alternative to steps 2-3: (S)-2-Acetolactate => (R)-2,3-Dihydroxy-3-methylbutanoate. (R)-2,3-Dihydroxy-3-methylbutanoate + NADP+ <=> (S)-2-Acetolactate + NADPH + H+ (R04439, EC 1.1.1.86). Catalysed by ketol-acid reductoisomerase: ilvC.
4) (R)-2,3-Dihydroxy-3-methylbutanoate <=> 3-Methyl-2-oxobutanoic acid. (R)-2,3-Dihydroxy-3-methylbutanoate <=> 3-Methyl-2-oxobutanoic acid + H2O (R04441, EC 4.2.1.9). Catalysed by dihydroxy-acid dehydratase: C7Y71_010900.
5) 3-Methyl-2-oxobutanoic acid <=> L-Valine. L-Valine + 2-Oxoglutarate <=> 3-Methyl-2-oxobutanoic acid + L-Glutamate (R01214, EC 2.6.1.42). Catalysed by branched-chain amino acid aminotransferase: C7Y71_010350.
6) New starting compound: 2-Oxobutanoate <=> (S)-2-Aceto-2-hydroxybutanoate. Pyruvate + 2-Oxobutanoate <=> (S)-2-Aceto-2-hydroxybutanoate + CO2 (R08648, EC 2.2.1.6). Catalysed by acetolactate synthase I/II/III large subunit: ilvB; acetolactate synthase I/III small subunit: ilvN.
7) (S)-2-Aceto-2-hydroxybutanoate <=> (R)-3-Hydroxy-3-methyl-2-oxopentanoate (R05069, EC 1.1.1.86). Catalysed by ketol-acid reductoisomerase: ilvC.
8) (R)-3-Hydroxy-3-methyl-2-oxopentanoate <=> (R)-2,3-Dihydroxy-3-methylpentanoate. (R)-2,3-Dihydroxy-3-methylpentanoate + NADP+ <=> (R)-3-Hydroxy-3-methyl-2-oxopentanoate + NADPH + H+ (R05068, EC 1.1.1.86). Catalysed by ketol-acid reductoisomerase: ilvC.
9) (R)-2,3-Dihydroxy-3-methylpentanoate <=> (S)-3-Methyl-2-oxopentanoic acid. (R)-2,3-Dihydroxy-3-methylpentanoate <=> (S)-3-Methyl-2-oxopentanoic acid + H2O (R05070, EC 4.2.1.9). Catalysed by dihydroxy-acid dehydratase: C7Y71_010900.
10) (S)-3-Methyl-2-oxopentanoic acid <=> L-Isoleucine. L-Isoleucine + 2-Oxoglutarate <=> (S)-3-Methyl-2-oxopentanoic acid + L-Glutamate (R02199, EC 2.6.1.42). Catalysed by branched-chain amino acid aminotransferase: C7Y71_010350.

## Histidine biosynthesis, PRPP => histidine (module M00026, complete in this genome)
1) 5-Phospho-alpha-D-ribose 1-diphosphate <=> 1-(5-Phospho-D-ribosyl)-ATP. 1-(5-Phospho-D-ribosyl)-ATP + Diphosphate <=> ATP + 5-Phospho-alpha-D-ribose 1-diphosphate (R01071, EC 2.4.2.17). Catalysed by ATP phosphoribosyltransferase: C7Y71_000885.
2) 1-(5-Phospho-D-ribosyl)-ATP <=> Phosphoribosyl-AMP. 1-(5-Phospho-D-ribosyl)-ATP + H2O <=> Phosphoribosyl-AMP + Diphosphate (R04035, EC 3.6.1.31). Catalysed by phosphoribosyl-AMP cyclohydrolase / phosphoribosyl-ATP pyrophosphohydrolase: C7Y71_003015.
3) Phosphoribosyl-AMP <=> 5-(5-Phospho-D-ribosylaminoformimino)-1-(5-phosphoribosyl)-imidazole-4-carboxamide. Phosphoribosyl-AMP + H2O <=> 5-(5-Phospho-D-ribosylaminoformimino)-1-(5-phosphoribosyl)-imidazole-4-carboxamide (R04037, EC 3.5.4.19). Catalysed by phosphoribosyl-AMP cyclohydrolase / phosphoribosyl-ATP pyrophosphohydrolase: C7Y71_003015.
4) 5-(5-Phospho-D-ribosylaminoformimino)-1-(5-phosphoribosyl)-imidazole-4-carboxamide <=> N-(5'-Phospho-D-1'-ribulosylformimino)-5-amino-1-(5''-phospho-D-ribosyl)-4-imidazolecarboxamide (R04640, EC 5.3.1.16). Catalysed by phosphoribosylformimino-5-aminoimidazole carboxamide ribotide isomerase: hisA (C7Y71_002990).
5) N-(5'-Phospho-D-1'-ribulosylformimino)-5-amino-1-(5''-phospho-D-ribosyl)-4-imidazolecarboxamide <=> D-erythro-1-(Imidazol-4-yl)glycerol 3-phosphate. N-(5'-Phospho-D-1'-ribulosylformimino)-5-amino-1-(5''-phospho-D-ribosyl)-4-imidazolecarboxamide + L-Glutamine <=> D-erythro-1-(Imidazol-4-yl)glycerol 3-phosphate + 1-(5'-Phosphoribosyl)-5-amino-4-imidazolecarboxamide + L-Glutamate (R04558, EC 4.3.2.10). Catalysed by imidazole glycerol-phosphate synthase subunit HisF: hisF (C7Y71_002995); imidazole glycerol-phosphate synthase subunit HisH: hisH (C7Y71_002985).
6) D-erythro-1-(Imidazol-4-yl)glycerol 3-phosphate <=> 3-(Imidazol-4-yl)-2-oxopropyl phosphate. D-erythro-1-(Imidazol-4-yl)glycerol 3-phosphate <=> 3-(Imidazol-4-yl)-2-oxopropyl phosphate + H2O (R03457, EC 4.2.1.19). Catalysed by imidazoleglycerol-phosphate dehydratase / histidinol-phosphatase: hisB (C7Y71_000900).
7) 3-(Imidazol-4-yl)-2-oxopropyl phosphate <=> L-Histidinol phosphate. L-Histidinol phosphate + 2-Oxoglutarate <=> 3-(Imidazol-4-yl)-2-oxopropyl phosphate + L-Glutamate (R03243, EC 2.6.1.9). Catalysed by histidinol-phosphate aminotransferase: hisC (C7Y71_000895).
8) L-Histidinol phosphate <=> L-Histidinol. L-Histidinol phosphate + H2O <=> L-Histidinol + Orthophosphate (R03013, EC 3.1.3.15). Catalysed by imidazoleglycerol-phosphate dehydratase / histidinol-phosphatase: hisB.
9) L-Histidinol <=> L-Histidinal. L-Histidinol + NAD+ <=> L-Histidinal + NADH + H+ (R03012, EC 1.1.1.23). Catalysed by histidinol dehydrogenase: hisD (C7Y71_000890).
10) L-Histidinal <=> L-Histidine. L-Histidinal + H2O + NAD+ <=> L-Histidine + NADH + H+ (R01163, EC 1.1.1.23). Catalysed by histidinol dehydrogenase: hisD.

## Riboflavin biosynthesis, plants and bacteria, GTP => riboflavin/FMN/FAD (module M00125, complete in this genome)
1) GTP <=> 2,5-Diamino-6-(5-phospho-D-ribosylamino)pyrimidin-4(3H)-one. GTP + 4 H2O <=> Formate + 2,5-Diamino-6-(5-phospho-D-ribosylamino)pyrimidin-4(3H)-one + 2 Orthophosphate (R00425, EC 3.5.4.25). Catalysed by 3,4-dihydroxy 2-butanone 4-phosphate synthase / GTP cyclohydrolase II: C7Y71_005060.
2) 2,5-Diamino-6-(5-phospho-D-ribosylamino)pyrimidin-4(3H)-one <=> 5-Amino-6-(5'-phosphoribosylamino)uracil. 2,5-Diamino-6-(5-phospho-D-ribosylamino)pyrimidin-4(3H)-one + H2O <=> 5-Amino-6-(5'-phosphoribosylamino)uracil + Ammonia (R03459, EC 3.5.4.26). Catalysed by diaminohydroxyphosphoribosylaminopyrimidine deaminase / 5-amino-6-(5-phosphoribosylamino)uracil reductase: ribD (C7Y71_006900).
3) 5-Amino-6-(5'-phosphoribosylamino)uracil <=> 5-Amino-6-(5'-phospho-D-ribitylamino)uracil. 5-Amino-6-(5'-phospho-D-ribitylamino)uracil + NADP+ <=> 5-Amino-6-(5'-phosphoribosylamino)uracil + NADPH + H+ (R03458, EC 1.1.1.193). Catalysed by diaminohydroxyphosphoribosylaminopyrimidine deaminase / 5-amino-6-(5-phosphoribosylamino)uracil reductase: ribD.
4) 5-Amino-6-(5'-phospho-D-ribitylamino)uracil <=> 5-Amino-6-(1-D-ribitylamino)uracil. 5-Amino-6-(5'-phospho-D-ribitylamino)uracil + H2O <=> 5-Amino-6-(1-D-ribitylamino)uracil + Orthophosphate (R07280, EC 3.1.3.104). Catalysed by FMN hydrolase / 5-amino-6-(5-phospho-D-ribitylamino)uracil phosphatase: C7Y71_002410.
5) New starting compound: D-Ribulose 5-phosphate <=> L-3,4-Dihydroxybutan-2-one 4-phosphate. D-Ribulose 5-phosphate <=> L-3,4-Dihydroxybutan-2-one 4-phosphate + Formate (R07281, EC 4.1.99.12). Catalysed by 3,4-dihydroxy 2-butanone 4-phosphate synthase / GTP cyclohydrolase II: C7Y71_005060.
6) 5-Amino-6-(1-D-ribitylamino)uracil + L-3,4-Dihydroxybutan-2-one 4-phosphate <=> 6,7-Dimethyl-8-(D-ribityl)lumazine. 5-Amino-6-(1-D-ribitylamino)uracil + L-3,4-Dihydroxybutan-2-one 4-phosphate <=> 6,7-Dimethyl-8-(D-ribityl)lumazine + 2 H2O + Orthophosphate (R04457, EC 2.5.1.78). Catalysed by 6,7-dimethyl-8-ribityllumazine synthase: C7Y71_003050.
7) 6,7-Dimethyl-8-(D-ribityl)lumazine <=> Riboflavin. 2 6,7-Dimethyl-8-(D-ribityl)lumazine <=> Riboflavin + 5-Amino-6-(1-D-ribitylamino)uracil (R00066, EC 2.5.1.9). Catalysed by riboflavin synthase: C7Y71_003155.
8) Riboflavin <=> FMN. ATP + Riboflavin <=> ADP + FMN (R00549, EC 2.7.1.26). Catalysed by riboflavin kinase / FMN adenylyltransferase: ribF (C7Y71_007980).
9) FMN <=> FAD. ATP + FMN <=> Diphosphate + FAD (R00161, EC 2.7.7.2). Catalysed by riboflavin kinase / FMN adenylyltransferase: ribF.

## Lysine biosynthesis, DAP aminotransferase pathway, aspartate => lysine (module M00527, complete in this genome)
1) L-Aspartate <=> 4-Phospho-L-aspartate. ATP + L-Aspartate <=> ADP + 4-Phospho-L-aspartate (R00480, EC 2.7.2.4). Catalysed by aspartate kinase: C7Y71_003020; bifunctional aspartokinase / homoserine dehydrogenase 1: C7Y71_008930.
2) 4-Phospho-L-aspartate <=> L-Aspartate 4-semialdehyde. L-Aspartate 4-semialdehyde + Orthophosphate + NADP+ <=> 4-Phospho-L-aspartate + NADPH + H+ (R02291, EC 1.2.1.11). Catalysed by aspartate-semialdehyde dehydrogenase: C7Y71_005240.
3) L-Aspartate 4-semialdehyde <=> (2S,4S)-4-Hydroxy-2,3,4,5-tetrahydrodipicolinate. L-Aspartate 4-semialdehyde + Pyruvate <=> (2S,4S)-4-Hydroxy-2,3,4,5-tetrahydrodipicolinate + H2O (R10147, EC 4.3.3.7). Catalysed by 4-hydroxy-tetrahydrodipicolinate synthase: C7Y71_002805.
4) (2S,4S)-4-Hydroxy-2,3,4,5-tetrahydrodipicolinate <=> 2,3,4,5-Tetrahydrodipicolinate. 2,3,4,5-Tetrahydrodipicolinate + NAD+ + H2O <=> (2S,4S)-4-Hydroxy-2,3,4,5-tetrahydrodipicolinate + NADH + H+ (R04198, EC 1.17.1.8). Catalysed by 4-hydroxy-tetrahydrodipicolinate reductase: dapB (C7Y71_007725). Alternatively: 2,3,4,5-Tetrahydrodipicolinate + NADP+ + H2O <=> (2S,4S)-4-Hydroxy-2,3,4,5-tetrahydrodipicolinate + NADPH + H+ (R04199, EC 1.17.1.8). Catalysed by 4-hydroxy-tetrahydrodipicolinate reductase: dapB.
5) 2,3,4,5-Tetrahydrodipicolinate <=> LL-2,6-Diaminoheptanedioate. LL-2,6-Diaminoheptanedioate + 2-Oxoglutarate <=> 2,3,4,5-Tetrahydrodipicolinate + L-Glutamate + H2O (R07613, EC 2.6.1.83). Catalysed by LL-diaminopimelate aminotransferase: C7Y71_004545, C7Y71_010610.
6) LL-2,6-Diaminoheptanedioate <=> meso-2,6-Diaminoheptanedioate (R02735, EC 5.1.1.7). Catalysed by diaminopimelate epimerase: C7Y71_010615.
7) meso-2,6-Diaminoheptanedioate <=> L-Lysine. meso-2,6-Diaminoheptanedioate <=> L-Lysine + CO2 (R00451, EC 4.1.1.20). Catalysed by diaminopimelate decarboxylase: lysA (C7Y71_003025).

## Leucine biosynthesis, 2-oxoisovalerate => 2-oxoisocaproate (module M00432, complete in this genome)
1) 3-Methyl-2-oxobutanoic acid + Acetyl-CoA <=> alpha-Isopropylmalate. alpha-Isopropylmalate + CoA <=> Acetyl-CoA + 3-Methyl-2-oxobutanoic acid + H2O (R01213, EC 2.3.3.13). Catalysed by 2-isopropylmalate synthase: C7Y71_004295.
2) alpha-Isopropylmalate <=> (2R,3S)-3-Isopropylmalate. alpha-Isopropylmalate <=> 2-Isopropylmaleate + H2O (R03968, EC 4.2.1.33). Catalysed by 3-isopropylmalate/(R)-2-methylmalate dehydratase large subunit: leuC (C7Y71_004305); 3-isopropylmalate/(R)-2-methylmalate dehydratase small subunit: leuD (C7Y71_004320). Then: (2R,3S)-3-Isopropylmalate <=> 2-Isopropylmaleate + H2O (R04001, EC 4.2.1.33). Catalysed by 3-isopropylmalate/(R)-2-methylmalate dehydratase large subunit: leuC; 3-isopropylmalate/(R)-2-methylmalate dehydratase small subunit: leuD.
3) (2R,3S)-3-Isopropylmalate => 4-Methyl-2-oxopentanoate. (2R,3S)-3-Isopropylmalate + NAD+ <=> (2S)-2-Isopropyl-3-oxosuccinate + NADH + H+ (R04426, EC 1.1.1.85). Catalysed by 3-isopropylmalate dehydrogenase: leuB (C7Y71_004330). Then: 4-Methyl-2-oxopentanoate + CO2 <=> (2S)-2-Isopropyl-3-oxosuccinate (R01652). Non-enzymatic.

## dTDP-L-Rha biosynthesis, Glc-1P => dTDP-L-Rha (module M00793, complete in this genome)
1) D-Glucose 1-phosphate <=> dTDP-glucose. dTTP + D-Glucose 1-phosphate <=> Diphosphate + dTDP-glucose (R02328, EC 2.7.7.24). Catalysed by glucose-1-phosphate thymidylyltransferase: rfbA (C7Y71_001445).
2) dTDP-glucose <=> dTDP-4-oxo-6-deoxy-D-glucose. dTDP-glucose <=> dTDP-4-oxo-6-deoxy-D-glucose + H2O (R06513, EC 4.2.1.46). Catalysed by dTDP-glucose 4,6-dehydratase: rfbB (C7Y71_004740).
3) dTDP-4-oxo-6-deoxy-D-glucose <=> dTDP-4-dehydro-beta-L-rhamnose (R06514, EC 5.1.3.13). Catalysed by dTDP-4-dehydrorhamnose 3,5-epimerase: rfbC (C7Y71_002975).
4) dTDP-4-dehydro-beta-L-rhamnose <=> dTDP-L-rhamnose. dTDP-L-rhamnose + NADP+ <=> dTDP-4-dehydro-beta-L-rhamnose + NADPH + H+ (R02777, EC 1.1.1.133). Catalysed by dTDP-4-dehydrorhamnose reductase: rfbD (C7Y71_003210).

## Cysteine biosynthesis, serine => cysteine (module M00021, complete in this genome)
1) L-Serine <=> O-Acetyl-L-serine. L-Serine + Acetyl-CoA <=> O-Acetyl-L-serine + CoA (R00586, EC 2.3.1.30). Catalysed by serine O-acetyltransferase: C7Y71_007165, C7Y71_010105, C7Y71_010550.
2) O-Acetyl-L-serine + Hydrogen sulfide <=> L-Cysteine. O-Acetyl-L-serine + Hydrogen sulfide <=> L-Cysteine + Acetate (R00897, EC 2.5.1.47). Catalysed by cysteine synthase: cysK (C7Y71_007170).

## Menaquinone biosynthesis, chorismate (+ polyprenyl-PP) => menaquinol (module M00116, partly present)
1) Chorismate <=> Isochorismate (R01717, EC 5.4.4.2). Catalysed by isochorismate synthase: C7Y71_001875.
2) Isochorismate <=> 2-Succinyl-5-enolpyruvyl-6-hydroxy-3-cyclohexene-1-carboxylate. Isochorismate + 2-Oxoglutarate <=> 2-Succinyl-5-enolpyruvyl-6-hydroxy-3-cyclohexene-1-carboxylate + CO2 (R08165, EC 2.2.1.9). Catalysed by 2-succinyl-5-enolpyruvyl-6-hydroxy-3-cyclohexene-1-carboxylate synthase: menD (C7Y71_001880).
3) 2-Succinyl-5-enolpyruvyl-6-hydroxy-3-cyclohexene-1-carboxylate <=> (1R,6R)-6-Hydroxy-2-succinylcyclohexa-2,4-diene-1-carboxylate. Reaction R08166. No gene is listed for this step.
4) (1R,6R)-6-Hydroxy-2-succinylcyclohexa-2,4-diene-1-carboxylate <=> 2-Succinylbenzoate. 2-Succinylbenzoate + H2O <=> (1R,6R)-6-Hydroxy-2-succinylcyclohexa-2,4-diene-1-carboxylate (R04031, EC 4.2.1.113). Catalysed by o-succinylbenzoate synthase: C7Y71_001890.
5) 2-Succinylbenzoate <=> 2-Succinylbenzoyl-CoA. ATP + 2-Succinylbenzoate + CoA <=> AMP + Diphosphate + 2-Succinylbenzoyl-CoA (R04030, EC 6.2.1.26). Catalysed by o-succinylbenzoate---CoA ligase: C7Y71_001895.
6) 2-Succinylbenzoyl-CoA <=> 1,4-Dihydroxy-2-naphthoyl-CoA. 2-Succinylbenzoyl-CoA <=> 1,4-Dihydroxy-2-naphthoyl-CoA + H2O (R07263, EC 4.1.3.36). Catalysed by naphthoate synthase: menB (C7Y71_001885).
7) 1,4-Dihydroxy-2-naphthoyl-CoA <=> 1,4-Dihydroxy-2-naphthoate. Reaction R07262. No gene is listed for this step.
8) 1,4-Dihydroxy-2-naphthoate + all-trans-Polyprenyl diphosphate <=> Demethylmenaquinol. all-trans-Polyprenyl diphosphate + 1,4-Dihydroxy-2-naphthoate <=> Demethylmenaquinol + Diphosphate + CO2 (R10757, EC 2.5.1.74). Catalysed by 1,4-dihydroxy-2-naphthoate polyprenyltransferase: menA (C7Y71_005820).
9) Demethylmenaquinol <=> Menaquinol. Demethylmenaquinol + S-Adenosyl-L-methionine <=> Menaquinol + S-Adenosyl-L-homocysteine (R09736, EC 2.1.1.163). Catalysed by demethylmenaquinone methyltransferase / 2-methoxy-6-polyprenyl-1,4-benzoquinol methylase: ubiE (C7Y71_011005).

## C5 isoprenoid biosynthesis, non-mevalonate pathway (module M00096, partly present)
1) D-Glyceraldehyde 3-phosphate + Pyruvate <=> 1-Deoxy-D-xylulose 5-phosphate. Pyruvate + D-Glyceraldehyde 3-phosphate <=> 1-Deoxy-D-xylulose 5-phosphate + CO2 (R05636, EC 2.2.1.7). Catalysed by 1-deoxy-D-xylulose-5-phosphate synthase: dxs (C7Y71_004165).
2) 1-Deoxy-D-xylulose 5-phosphate <=> 2-C-Methyl-D-erythritol 4-phosphate. 2-C-Methyl-D-erythritol 4-phosphate + NADP+ <=> 1-Deoxy-D-xylulose 5-phosphate + NADPH + H+ (R05688, EC 1.1.1.267). Catalysed by 1-deoxy-D-xylulose-5-phosphate reductoisomerase: C7Y71_001145.
3) 2-C-Methyl-D-erythritol 4-phosphate <=> 4-(Cytidine 5'-diphospho)-2-C-methyl-D-erythritol. Reaction R05633. No gene is listed for this step.
4) 4-(Cytidine 5'-diphospho)-2-C-methyl-D-erythritol <=> 2-Phospho-4-(cytidine 5'-diphospho)-2-C-methyl-D-erythritol. 4-(Cytidine 5'-diphospho)-2-C-methyl-D-erythritol + ATP <=> 2-Phospho-4-(cytidine 5'-diphospho)-2-C-methyl-D-erythritol + ADP (R05634, EC 2.7.1.148). Catalysed by 4-diphosphocytidyl-2-C-methyl-D-erythritol kinase: C7Y71_001300.
5) 2-Phospho-4-(cytidine 5'-diphospho)-2-C-methyl-D-erythritol <=> 2-C-Methyl-D-erythritol 2,4-cyclodiphosphate. 2-Phospho-4-(cytidine 5'-diphospho)-2-C-methyl-D-erythritol <=> 2-C-Methyl-D-erythritol 2,4-cyclodiphosphate + CMP (R05637, EC 4.6.1.12). Catalysed by 2-C-methyl-D-erythritol 2,4-cyclodiphosphate synthase: C7Y71_000665.
6) 2-C-Methyl-D-erythritol 2,4-cyclodiphosphate <=> 1-Hydroxy-2-methyl-2-butenyl 4-diphosphate. 2-C-Methyl-D-erythritol 2,4-cyclodiphosphate + 2 Reduced ferredoxin <=> 1-Hydroxy-2-methyl-2-butenyl 4-diphosphate + H2O + 2 Oxidized ferredoxin (R08689, EC 1.17.7.1). Catalysed by (E)-4-hydroxy-3-methylbut-2-enyl-diphosphate synthase: C7Y71_006525. Alternatively: 1-Hydroxy-2-methyl-2-butenyl 4-diphosphate + H2O + Oxidized flavodoxin <=> 2-C-Methyl-D-erythritol 2,4-cyclodiphosphate + Reduced flavodoxin (R10859, EC 1.17.7.3). Catalysed by (E)-4-hydroxy-3-methylbut-2-enyl-diphosphate synthase: C7Y71_006525.
7) 1-Hydroxy-2-methyl-2-butenyl 4-diphosphate <=> Isopentenyl diphosphate. 1-Hydroxy-2-methyl-2-butenyl 4-diphosphate + 2 Reduced ferredoxin + 2 H+ <=> Isopentenyl diphosphate + 2 Oxidized ferredoxin + H2O (R05884, EC 1.17.7.4). Catalysed by 4-hydroxy-3-methylbut-2-en-1-yl diphosphate reductase: C7Y71_008855.
8) Isopentenyl diphosphate <=> Dimethylallyl diphosphate. Reaction R01123. No gene is listed for this step.

## Shikimate pathway, phosphoenolpyruvate + erythrose-4P => chorismate (module M00022, partly present)
1) Phosphoenolpyruvate + D-Erythrose 4-phosphate <=> 2-Dehydro-3-deoxy-D-arabino-heptonate 7-phosphate. Reaction R01826. No gene is listed for this step.
2) 2-Dehydro-3-deoxy-D-arabino-heptonate 7-phosphate <=> 3-Dehydroquinate. 2-Dehydro-3-deoxy-D-arabino-heptonate 7-phosphate <=> 3-Dehydroquinate + Orthophosphate (R03083, EC 4.2.3.4). Catalysed by 3-dehydroquinate synthase: aroB (C7Y71_004460).
3) 3-Dehydroquinate <=> 3-Dehydroshikimate. 3-Dehydroquinate <=> 3-Dehydroshikimate + H2O (R03084, EC 4.2.1.10). Catalysed by 3-dehydroquinate dehydratase II: aroQ (C7Y71_006150).
4) 3-Dehydroshikimate <=> Shikimate. Reaction R02413. No gene is listed for this step.
5) Shikimate <=> Shikimate 3-phosphate. ATP + Shikimate <=> ADP + Shikimate 3-phosphate (R02412, EC 2.7.1.71). Catalysed by shikimate kinase: C7Y71_007570.
6) Shikimate 3-phosphate <=> 5-O-(1-Carboxyvinyl)-3-phosphoshikimate. Phosphoenolpyruvate + Shikimate 3-phosphate <=> Orthophosphate + 5-O-(1-Carboxyvinyl)-3-phosphoshikimate (R03460, EC 2.5.1.19). Catalysed by 3-phosphoshikimate 1-carboxyvinyltransferase: aroA (C7Y71_006665).
7) 5-O-(1-Carboxyvinyl)-3-phosphoshikimate <=> Chorismate. 5-O-(1-Carboxyvinyl)-3-phosphoshikimate <=> Chorismate + Orthophosphate (R01714, EC 4.2.3.5). Catalysed by chorismate synthase: C7Y71_004950.

## Pantothenate biosynthesis, valine/L-aspartate => pantothenate (module M00119, partly present)
1) L-Valine <=> 3-Methyl-2-oxobutanoic acid. Reaction R01214 (C7Y71_010350), as in step 5 of module M00019.
2) 3-Methyl-2-oxobutanoic acid <=> 2-Dehydropantoate. 5,10-Methylenetetrahydrofolate + 3-Methyl-2-oxobutanoic acid + H2O <=> Tetrahydrofolate + 2-Dehydropantoate (R01226, EC 2.1.2.11). Catalysed by 3-methyl-2-oxobutanoate hydroxymethyltransferase: panB (C7Y71_000725).
3) 2-Dehydropantoate <=> (R)-Pantoate. Reaction R02472. No gene is listed for this step.
4) New starting compound: L-Aspartate <=> beta-Alanine. L-Aspartate <=> beta-Alanine + CO2 (R00489, EC 4.1.1.11). Catalysed by aspartate 1-decarboxylase: C7Y71_002380.
5) (R)-Pantoate + beta-Alanine <=> Pantothenate. ATP + (R)-Pantoate + beta-Alanine <=> AMP + Diphosphate + Pantothenate (R02473, EC 6.3.2.1). Catalysed by pantoate--beta-alanine ligase: C7Y71_002375.

## Threonine biosynthesis, aspartate => homoserine => threonine (module M00018, partly present)
1) L-Aspartate <=> 4-Phospho-L-aspartate. Reaction R00480 (C7Y71_003020, C7Y71_008930), as in step 1 of module M00527.
2) 4-Phospho-L-aspartate <=> L-Aspartate 4-semialdehyde. Reaction R02291 (C7Y71_005240), as in step 2 of module M00527.
3) L-Aspartate 4-semialdehyde <=> L-Homoserine. L-Homoserine + NAD+ <=> L-Aspartate 4-semialdehyde + NADH + H+ (R01773, EC 1.1.1.3). Catalysed by bifunctional aspartokinase / homoserine dehydrogenase 1: C7Y71_008930. Alternatively: L-Homoserine + NADP+ <=> L-Aspartate 4-semialdehyde + NADPH + H+ (R01775, EC 1.1.1.3). Catalysed by bifunctional aspartokinase / homoserine dehydrogenase 1: C7Y71_008930.
4) L-Homoserine <=> O-Phospho-L-homoserine. Reaction R01771. No gene is listed for this step.
5) O-Phospho-L-homoserine <=> L-Threonine. Reaction R01466. No gene is listed for this step.

## Ornithine-ammonia cycle (module M00978, partly present)
1) Ammonia <=> L-Glutamine. ATP + L-Glutamate + Ammonia <=> ADP + Orthophosphate + L-Glutamine (R00253, EC 6.3.1.2). Catalysed by glutamine synthetase: C7Y71_010895.
2) L-Glutamine <=> Carbamoyl phosphate. 2 ATP + L-Glutamine + HCO3- + H2O <=> 2 ADP + Orthophosphate + L-Glutamate + Carbamoyl phosphate (R00575, EC 6.3.5.5). Catalysed by carbamoyl-phosphate synthase large subunit: carB (C7Y71_001485); carbamoyl-phosphate synthase small subunit: carA (C7Y71_001490).
3) Carbamoyl phosphate <=> L-Citrulline. Reaction R01398. No gene is listed for this step.
4) L-Citrulline <=> N-(L-Arginino)succinate. ATP + L-Citrulline + L-Aspartate <=> AMP + Diphosphate + N-(L-Arginino)succinate (R01954, EC 6.3.4.5). Catalysed by argininosuccinate synthase: C7Y71_006040.
5) N-(L-Arginino)succinate <=> L-Arginine. N-(L-Arginino)succinate <=> Fumarate + L-Arginine (R01086, EC 4.3.2.1). Catalysed by argininosuccinate lyase: argH (C7Y71_006080).
6) L-Arginine <=> CO2 + Ammonia. Reaction R13308. No gene is listed for this step.

## Phenylalanine biosynthesis, chorismate => phenylpyruvate => phenylalanine (module M00024, partly present)
1) Chorismate <=> Prephenate (R01715, EC 5.4.99.5). Catalysed by chorismate mutase: C7Y71_004550.
2) Prephenate <=> Phenylpyruvate. Prephenate <=> Phenylpyruvate + H2O + CO2 (R01373, EC 4.2.1.51, 4.2.1.91). Catalysed by cyclohexadienyl dehydratase: C7Y71_000395; prephenate dehydratase: C7Y71_004540.
3) Phenylpyruvate <=> L-Phenylalanine. L-Phenylalanine + 2-Oxoglutarate <=> Phenylpyruvate + L-Glutamate (R00694, EC 2.6.1.1, 2.6.1.9). Catalysed by aspartate aminotransferase: C7Y71_000220, C7Y71_005045; histidinol-phosphate aminotransferase: hisC.

## C10-C20 isoprenoid biosynthesis, bacteria (module M00364, partly present)
1) Dimethylallyl diphosphate + Isopentenyl diphosphate <=> Geranyl diphosphate. Dimethylallyl diphosphate + Isopentenyl diphosphate <=> Diphosphate + Geranyl diphosphate (R01658, EC 2.5.1.1). Catalysed by geranylgeranyl diphosphate synthase, type II: C7Y71_008875.
2) Geranyl diphosphate + Isopentenyl diphosphate <=> trans,trans-Farnesyl diphosphate. Geranyl diphosphate + Isopentenyl diphosphate <=> Diphosphate + trans,trans-Farnesyl diphosphate (R02003, EC 2.5.1.10). Catalysed by geranylgeranyl diphosphate synthase, type II: C7Y71_008875.
3) trans,trans-Farnesyl diphosphate + Isopentenyl diphosphate <=> Geranylgeranyl diphosphate. trans,trans-Farnesyl diphosphate + Isopentenyl diphosphate <=> Diphosphate + Geranylgeranyl diphosphate (R02061, EC 2.5.1.29). Catalysed by geranylgeranyl diphosphate synthase, type II: C7Y71_008875.

## Further reactions
* L-Glutamate <=> L-Glutamyl-tRNA(Glu). tRNA(Glu) + L-Glutamate + ATP <=> L-Glutamyl-tRNA(Glu) + Diphosphate + AMP (R05578, EC 6.1.1.17). Catalysed by glutamyl-tRNA synthetase: C7Y71_007005.
* Hydroxymethylbilane <=> Uroporphyrinogen III. Hydroxymethylbilane <=> Uroporphyrinogen III + H2O (R03165, EC 4.2.1.75). Catalysed by uroporphyrinogen-III synthase: C7Y71_006295.
* 2-Phosphoglycolate <=> Glycolate. 2-Phosphoglycolate + H2O <=> Glycolate + Orthophosphate (R01334, EC 3.1.3.18). Catalysed by phosphoglycolate phosphatase: C7Y71_000590, C7Y71_003455.
* Glycine <=> L-Serine. 5,10-Methylenetetrahydrofolate + Glycine + H2O <=> Tetrahydrofolate + L-Serine (R00945, EC 2.1.2.1). Catalysed by glycine hydroxymethyltransferase: C7Y71_010835.
* Hydroxypyruvate <=> D-Glycerate. D-Glycerate + NAD+ <=> Hydroxypyruvate + NADH + H+ (R01388, EC 1.1.1.29). Catalysed by glycerate dehydrogenase: C7Y71_000530.
* Glycine <=> Ammonia. Glycine + Tetrahydrofolate + NAD+ <=> 5,10-Methylenetetrahydrofolate + Ammonia + CO2 + NADH + H+ (R01221, EC 1.4.1.27). Catalysed by glycine cleavage system P protein (glycine dehydrogenase) subunit 1: C7Y71_001025; glycine cleavage system P protein (glycine dehydrogenase) subunit 2: C7Y71_001020; dihydrolipoyl dehydrogenase: lpdA (C7Y71_001015); glycine cleavage system T protein (aminomethyltransferase): gcvT (C7Y71_001035); glycine cleavage system H protein: gcvH (C7Y71_001030).
* 2-Methoxy-6-all-trans-polyprenyl-1,4-benzoquinol <=> 5-Methoxy-2-methyl-3-(all-trans-polyprenyl)benzene-1,4-diol. S-Adenosyl-L-methionine + 2-Methoxy-6-all-trans-polyprenyl-1,4-benzoquinol <=> S-Adenosyl-L-homocysteine + 5-Methoxy-2-methyl-3-(all-trans-polyprenyl)benzene-1,4-diol (R09737, EC 2.1.1.201). Catalysed by demethylmenaquinone methyltransferase / 2-methoxy-6-polyprenyl-1,4-benzoquinol methylase: ubiE.
* D-Fructose 6-phosphate <=> D-Mannose 6-phosphate. D-Mannose 6-phosphate <=> D-Fructose 6-phosphate (R00772, EC 5.3.1.8). Catalysed by mannose-6-phosphate isomerase: C7Y71_011420.
